One subsystem of The Consensus Genome-Scale Metabolic Model of Yeast (hongzhonglu/digital_cell_course), a genome-scale metabolic model of Saccharomyces cerevisiae S288C: 6 reactions and 5 genes.

1. (R,R)-butanediol dehydrogenase, EC 1.1.1.4
   (R,R)-2,3-butanediol + NAD <=> (R)-acetoin + H+ + NADH  (cytoplasm)
   Genes: BDH1

2. acetaldehyde condensation, EC 4.1.1.-, 4.1.1.1, 4.1.1.43, 4.1.1.74
   2 acetaldehyde => (R)-acetoin  (cytoplasm)
   Genes: PDC6 or PDC1 or PDC5
   Evidence: PMID 12902239

3. (R)-Acetoin:NAD+ oxidoreductase, EC 1.1.1.303
   H+ + NADH + diacetyl => (R)-acetoin + NAD  (cytoplasm)
   Genes: BDH2
   Note: added after new annotation (PR #142) | rxnDirection curated (PR #227)

4. Probable diacetyl reductase [(R)-acetoin forming] 2 (EC 1.1.1.303)
   NAD [nucleus] + (R)-acetoin [nucleus] <=> H+ [cytoplasm] + diacetyl [nucleus] + NADH [nucleus]
   Genes: BDH2
   Note: added after new annotation (PR #142)

5. Acetoacetate:CoA ligase (AMP-forming), EC 6.2.1.16
   ATP + CoA + acetoacetate => acetoacetyl-CoA + AMP + diphosphate  (cytoplasm)
   Note: added after the Biolog update (PR #149); rhea:16117;acetoacetate_C Source

6. meso-2,3-butanediol dehydrogenase, EC 1.1.1.-
   NAD + meso-2,3-butanediol <=> H+ + NADH + acetoin  (cytoplasm)
   Genes: BDH2 or BDH1
   Note: New rxns from databases curation (PR #304)

Subsystem: Butanoate metabolism